Transport in an organism or community that the file does not name
Subsystem of iJL208 with inactive CHTNDAe (jclachance/iJL208), a genome-scale metabolic model of an organism or community that the file does not name. It holds 64 reactions and 42 genes.

1. Acetate transporter
   Acetate [cytosol] <-> Acetate [extracellular space]

2. Adenine transport in via proton symport
   Adenine [cytosol] + H+ [extracellular space] <-> Adenine [extracellular space] + H+ [cytosol]
   Genes: nox [Mfl653] or Mfl413 or Mfl658

3. L-arginine transport in via proton symport
   L-Arginine [extracellular space] + H+ [extracellular space] -> L-Arginine [cytosol] + H+ [cytosol]
   Genes: Mfl605 or (Mfl183 and Mfl184)

4. L-ascorbate transport via PEP:Pyr PTS
   L-Ascorbate [extracellular space] + Phosphoenolpyruvate [cytosol] -> L-ascorbate-6-phosphate [cytosol] + Pyruvate [cytosol]
   Genes: ulaA [Mfl643] and Mfl565

5. L-asparagine transport in via proton symport
   L-Asparagine [extracellular space] + H+ [extracellular space] -> L-Asparagine [cytosol] + H+ [cytosol]
   Genes: Mfl605 or (Mfl183 and Mfl184)

6. Choline transport diffusion
   Choline [cytosol] <-> Choline [extracellular space]

7. CO2 transporter via diffusion
   CO2 [extracellular space] <-> CO2 [cytosol]

8. CoA transporter
   CoA [extracellular space] <-> CoA [cytosol]

9. Dipeptide transport via ABC system (ala-asp)
   L-alanyl-L-aspartate [extracellular space] + ATP [cytosol] + H2O [cytosol] -> ADP [cytosol] + L-alanyl-L-aspartate [cytosol] + H+ [cytosol] + Phosphate [cytosol]
   Genes: Mfl094 and Mfl095 and Mfl096 and dppF [Mfl097] and Mfl098

10. Dipeptide transport via ABC system (gly-glu)
   ATP [cytosol] + glycyl-L-glutamic acid [extracellular space] + H2O [cytosol] -> ADP [cytosol] + glycyl-L-glutamic acid [cytosol] + H+ [cytosol] + Phosphate [cytosol]
   Genes: Mfl094 and Mfl095 and Mfl096 and dppF [Mfl097] and Mfl098

11. Dipeptide transport via ABC system (gly-met)
   ATP [cytosol] + N-Glycyl-L-methionine [extracellular space] + H2O [cytosol] -> ADP [cytosol] + N-Glycyl-L-methionine [cytosol] + H+ [cytosol] + Phosphate [cytosol]
   Genes: Mfl094 and Mfl095 and Mfl096 and dppF [Mfl097] and Mfl098

12. Dipeptide transport via ABC system (met-ala)
   ATP [cytosol] + H2O [cytosol] + met-L-ala-L [extracellular space] -> ADP [cytosol] + H+ [cytosol] + met-L-ala-L [cytosol] + Phosphate [cytosol]
   Genes: Mfl094 and Mfl095 and Mfl096 and dppF [Mfl097] and Mfl098

13. Dipeptide transport via ABC system (gly-asp)
   ATP [cytosol] + N-glycyl-L-aspartic acid [extracellular space] + H2O [cytosol] -> ADP [cytosol] + N-glycyl-L-aspartic acid [cytosol] + H+ [cytosol] + Phosphate [cytosol]
   Genes: Mfl094 and Mfl095 and Mfl096 and dppF [Mfl097] and Mfl098

14. Dipeptide transport via ABC system (gly-pro-L)
   ATP [cytosol] + L-Proline, 1-glycyl- [extracellular space] + H2O [cytosol] -> ADP [cytosol] + L-Proline, 1-glycyl- [cytosol] + H+ [cytosol] + Phosphate [cytosol]
   Genes: Mfl094 and Mfl095 and Mfl096 and dppF [Mfl097] and Mfl098

15. Dipeptide transport via ABC system (cgly)
   ATP [cytosol] + Cys-Gly [extracellular space] + H2O [cytosol] -> ADP [cytosol] + Cys-Gly [cytosol] + H+ [cytosol] + Phosphate [cytosol]
   Genes: Mfl094 and Mfl095 and Mfl096 and dppF [Mfl097] and Mfl098

16. Dipeptide transport via ABC system (ala-gln)
   ala-L-gln-L [extracellular space] + ATP [cytosol] + H2O [cytosol] -> ADP [cytosol] + ala-L-gln-L [cytosol] + H+ [cytosol] + Phosphate [cytosol]
   Genes: Mfl094 and Mfl095 and Mfl096 and dppF [Mfl097] and Mfl098

17. Dipeptide transport via ABC system (ala-glu)
   ala-L-glu-L [extracellular space] + ATP [cytosol] + H2O [cytosol] -> ADP [cytosol] + ala-L-glu-L [cytosol] + H+ [cytosol] + Phosphate [cytosol]
   Genes: Mfl094 and Mfl095 and Mfl096 and dppF [Mfl097] and Mfl098

18. Dipeptide transport via ABC system (ala-gly)
   L-alanylglycine [extracellular space] + ATP [cytosol] + H2O [cytosol] -> L-alanylglycine [cytosol] + ADP [cytosol] + H+ [cytosol] + Phosphate [cytosol]
   Genes: Mfl094 and Mfl095 and Mfl096 and dppF [Mfl097] and Mfl098

19. Dipeptide transport via ABC system (ala-his)
   Alanylhistidine [extracellular space] + ATP [cytosol] + H2O [cytosol] -> ADP [cytosol] + Alanylhistidine [cytosol] + H+ [cytosol] + Phosphate [cytosol]
   Genes: Mfl094 and Mfl095 and Mfl096 and dppF [Mfl097] and Mfl098

20. Dipeptide transport via ABC system (ala-leu)
   N-L-Alanyl-L-leucine [extracellular space] + ATP [cytosol] + H2O [cytosol] -> ADP [cytosol] + N-L-Alanyl-L-leucine [cytosol] + H+ [cytosol] + Phosphate [cytosol]
   Genes: Mfl094 and Mfl095 and Mfl096 and dppF [Mfl097] and Mfl098

21. Dipeptide transport via ABC system (ala-thr)
   N-L-alanyl-L-threonine [extracellular space] + ATP [cytosol] + H2O [cytosol] -> ADP [cytosol] + N-L-alanyl-L-threonine [cytosol] + H+ [cytosol] + Phosphate [cytosol]
   Genes: Mfl094 and Mfl095 and Mfl096 and dppF [Mfl097] and Mfl098

22. Dipeptide transport via ABC system (gly-asn)
   ATP [cytosol] + glycyl-L-asparagine [extracellular space] + H2O [cytosol] -> ADP [cytosol] + glycyl-L-asparagine [cytosol] + H+ [cytosol] + Phosphate [cytosol]
   Genes: Mfl094 and Mfl095 and Mfl096 and dppF [Mfl097] and Mfl098

23. Dipeptide transport via ABC system (gly-gln)
   ATP [cytosol] + L-Glycylglutamine [extracellular space] + H2O [cytosol] -> ADP [cytosol] + L-Glycylglutamine [cytosol] + H+ [cytosol] + Phosphate [cytosol]
   Genes: Mfl094 and Mfl095 and Mfl096 and dppF [Mfl097] and Mfl098

24. folate transport via proton simport
   Folate [extracellular space] + H+ [extracellular space] <-> Folate [cytosol] + H+ [cytosol]
   Genes: Mfl061 and Mfl086

25. Fructose transport via PEP:Pyr PTS (f6p generating)
   D-Fructose [extracellular space] + Phosphoenolpyruvate [cytosol] -> D-Fructose 6-phosphate [cytosol] + Pyruvate [cytosol]
   Genes: fruA [Mfl181]

26. D-glucosamine transport via PEP:Pyr PTS
   D-Glucosamine [extracellular space] + Phosphoenolpyruvate [cytosol] -> D-Glucosamine 6-phosphate [cytosol] + Pyruvate [cytosol]
   Genes: Mfl519 and Mfl565

27. D-glucose transport via PEP:Pyr PTS
   D-Glucose [extracellular space] + Phosphoenolpyruvate [cytosol] -> D-Glucose 6-phosphate [cytosol] + Pyruvate [cytosol]
   Genes: (Mfl187 and Mfl565) or (ptsG_1 [Mfl214] and Mfl565)

28. Na+/glutamate symport
   L-Glutamate [extracellular space] + Sodium [extracellular space] -> L-Glutamate [cytosol] + Sodium [cytosol]
   Genes: Mfl652

29. sn-Glycerol 3-phosphate transport via ABC system, EC 3.6.3.20
   ATP [cytosol] + Glycerol 3-phosphate [extracellular space] + H2O [cytosol] -> ADP [cytosol] + Glycerol 3-phosphate [cytosol] + H+ [cytosol] + Phosphate [cytosol]
   Genes: ugpE [Mfl026] and Mfl023 and ugpC [Mfl024] and ugpA [Mfl025]

30. Guanine transport via proton symport
   Guanine [cytosol] + H+ [extracellular space] <-> Guanine [extracellular space] + H+ [cytosol]
   Genes: nox [Mfl653] or Mfl413 or Mfl658

31. H2O transport via diffusion
   H2O [extracellular space] <-> H2O [cytosol]

32. L-histidine transport in via proton symport
   H+ [extracellular space] + L-Histidine [extracellular space] -> H+ [cytosol] + L-Histidine [cytosol]
   Genes: Mfl605 or (Mfl183 and Mfl184)

33. L-isoleucine transport in via proton symport
   H+ [extracellular space] + L-Isoleucine [extracellular space] -> H+ [cytosol] + L-Isoleucine [cytosol]
   Genes: Mfl605 or (Mfl183 and Mfl184)

34. Myo-inositol transport
   H+ [extracellular space] + Myo-Inositol [extracellular space] <-> H+ [cytosol] + Myo-Inositol [cytosol]

35. L-lysine transport out via proton antiport
   H+ [extracellular space] + L-Lysine [cytosol] <-> H+ [cytosol] + L-Lysine [extracellular space]

36. L-lactate export via diffusion
   L-Lactate [cytosol] <-> L-Lactate [extracellular space]

37. Malate exchange, diffusion
   L-Malate [extracellular space] <-> L-Malate [cytosol]
   Genes: Mfl378

38. D-mannose transport via PEP:Pyr PTS
   D-mannose [extracellular space] + Phosphoenolpyruvate [cytosol] -> D-Mannose 6-phosphate [cytosol] + Pyruvate [cytosol]
   Genes: ptsG_1 [Mfl214] and Mfl565

39. L-methionine transport via ABC system
   ATP [cytosol] + H2O [cytosol] + L-Methionine [extracellular space] <-> ADP [cytosol] + H+ [cytosol] + L-Methionine [cytosol] + Phosphate [cytosol]

40. Nicotinamide transport in via proton symport
   H+ [extracellular space] + Nicotinamide [extracellular space] <-> H+ [cytosol] + Nicotinamide [cytosol]
   Genes: nox [Mfl653] or Mfl413 or Mfl658

41. O2 transport by diffusion
   Oxygen [extracellular space] <-> O2 [cytosol]

42. Octadecanoate (n-C18:0) transport
   Octadecanoate (n-C18:0) [cytosol] <-> Octadecanoate (n-C18:0) [extracellular space]
   Genes: degV [Mfl590] and degV [Mfl591]

43. L-phenylalanine transport in/out via proton symport
   H+ [extracellular space] + L-Phenylalanine [extracellular space] <-> H+ [cytosol] + L-Phenylalanine [cytosol]

44. Phosphonate Transport abc
   ATP [cytosol] + H2O [cytosol] + Phosphonate [extracellular space] -> ADP [cytosol] + H+ [cytosol] + Phosphate [cytosol] + Phosphonate [cytosol]
   Genes: P29 [Mfl572] and Mfl571 Closed in the default model.

45. L-proline transport in via proton symport
   H+ [extracellular space] + L-Proline [extracellular space] -> H+ [cytosol] + L-Proline [cytosol]
   Genes: Mfl605 or (Mfl183 and Mfl184)

46. putrescine/ornithine antiporter
   Ornithine [cytosol] + Putrescine [extracellular space] <-> Ornithine [extracellular space] + Putrescine [cytosol]
   Genes: Mfl664

47. putrescine transport via ABC system, EC 3.6.3.31
   ATP [cytosol] + H2O [cytosol] + Putrescine [extracellular space] -> ADP [cytosol] + H+ [cytosol] + Phosphate [cytosol] + Putrescine [cytosol]
   Genes: Mfl509 and potB [Mfl510] and Mfl511

48. riboflavin transport in via proton symport
   H+ [extracellular space] + Riboflavin [extracellular space] -> H+ [cytosol] + Riboflavin [cytosol]
   Genes: Mfl576

49. D-ribose transport via ABC system, EC 3.6.3.17
   ATP [cytosol] + H2O [cytosol] + D-Ribose [extracellular space] -> ADP [cytosol] + H+ [cytosol] + Phosphate [cytosol] + D-Ribose [cytosol]
   Genes: (rbsC [Mfl666] and Mfl667) and Mfl669 and Mfl668

50. L-serine transport in via proton symport
   H+ [extracellular space] + L-Serine [extracellular space] -> H+ [cytosol] + L-Serine [cytosol]
   Genes: Mfl605 or (Mfl183 and Mfl184)

51. spermidine transport via ABC system, EC 3.6.3.31
   ATP [cytosol] + H2O [cytosol] + Spermidine [extracellular space] -> ADP [cytosol] + H+ [cytosol] + Phosphate [cytosol] + Spermidine [cytosol]
   Genes: Mfl509 and potB [Mfl510] and Mfl511

52. sucrose transport via PEP:Pyr PTS
   Phosphoenolpyruvate [cytosol] + Sucrose [extracellular space] -> Pyruvate [cytosol] + Sucrose 6-phosphate [cytosol]
   Genes: (Mfl516 and Mfl527) or (Mfl519 and Mfl565)

53. Thiamine transport via ABC system
   ATP [cytosol] + H2O [cytosol] + Thiamin [extracellular space] -> ADP [cytosol] + H+ [cytosol] + Phosphate [cytosol] + Thiamin [cytosol]

54. Thymidine transport via diffusion
   Thymidine [cytosol] <-> Thymidine [extracellular space]

55. trehalose transport via PEP:Pyr PTS, EC 2.7.1.69
   Phosphoenolpyruvate [cytosol] + Trehalose [extracellular space] -> Pyruvate [cytosol] + alpha,alpha'-Trehalose 6-phosphate [cytosol]
   Genes: Mfl500 and Mfl431 and Mfl426 and Mfl519 and Mfl565

56. L-tryptophan transport in via proton symport
   H+ [extracellular space] + L-Tryptophan [extracellular space] -> H+ [cytosol] + L-Tryptophan [cytosol]
   Genes: Mfl605 or (Mfl183 and Mfl184)

57. tyrosine peroxisomal transport via proton symport
   H+ [cytosol] + L-Tyrosine [cytosol] <-> H+ [extracellular space] + L-Tyrosine [extracellular space]
   Genes: Mfl605 or (Mfl183 and Mfl184)

58. Uracil transport in via proton symport
   H+ [extracellular space] + Uracil [extracellular space] <-> H+ [cytosol] + Uracil [cytosol]
   Genes: nox [Mfl653] or Mfl413 or Mfl658

59. L-valine transport in via proton symport
   H+ [extracellular space] + L-Valine [extracellular space] -> H+ [cytosol] + L-Valine [cytosol]
   Genes: Mfl605 or (Mfl183 and Mfl184)

60. xanthine reversible transport
   Xanthine [extracellular space] <-> Xanthine [cytosol]
   Genes: Mfl413 or Mfl658

61. Acetaldehyde transport
   Acetaldehyde [extracellular space] <-> Acetaldehyde [cytosol]

62. Guanosine transport
   Guanosine [extracellular space] <-> Guanosine [cytosol]

63. Lipoate transport
   Lipoate [extracellular space] <-> Lipoate [cytosol]

64. 1-pyrroline-5-carboxylate transport
   1-Pyrroline-5-carboxylate [cytosol] <-> 1-pyrroline-5-carboxylate [extracellular space]

Genes: nox, Mfl413, Mfl658, Mfl605, Mfl183, Mfl184, ulaA, Mfl565, Mfl094, Mfl095, Mfl096, dppF, Mfl098, Mfl061, Mfl086, fruA, Mfl519, Mfl187, ptsG_1, Mfl652, ugpE, Mfl023, ugpC, ugpA, Mfl378, degV, P29, Mfl571, Mfl664, Mfl509, potB, Mfl511, Mfl576, rbsC, Mfl667, Mfl669, Mfl668, Mfl516, Mfl527, Mfl500, Mfl431, Mfl426